Lipopolysaccharide biosynthesis in Latilactobacillus curvatus
Subsystem of Latilactobacillus_curvatus_ELA204029_testmultiplegenomes (TheMEMOLab/SalmonMicrobialGenomeAtlas_SMGA), a genome-scale metabolic model of Latilactobacillus curvatus. It holds 16 reactions and 1 gene.
The model file names no subsystems; reactions are grouped by the subsystem or pathway that their identifiers have in BiGG, VMH, KEGG or MetaCyc, so a group may be only a fragment of its pathway.

reaction | equation | compartment | EC | gene rule | PMID
CTP 3 deoxy D manno octulosonate cytidylyltransferase | CTP + 3-Deoxy-D-manno-2-octulosonate → H+ + Diphosphate + CMP-3-deoxy-D-manno-octulosonate | cytosol | 2.7.7.38 | unknown gene | -
CMP 3 deoxy D manno oct 2 ulosonate lipid IVA 3 deoxy D manno oct 2 ulosonate transferase | CMP-3-deoxy-D-manno-octulosonate + 2,3,2'3'-Tetrakis(beta-hydroxymyristoyl)-D-glucosaminyl-1,6-beta-D-glucosamine 1,4'-bisphosphate → H+ + CMP + KDO-lipid IV(A) | cytosol | 2.4.99.12 | unknown gene | -
CMP 3 deoxy D manno oct 2 ulosonate KDO lipid IVA 3 deoxy D manno oct 2 ulosonate transferase | CMP-3-deoxy-D-manno-octulosonate + KDO-lipid IV(A) → H+ + CMP + KDO(2)-lipid IV(A) | cytosol | 2.4.99.13 | unknown gene | -
R05146 | KDO(2)-lipid IV(A) + Dodecanoyl-ACP (n-C12:0ACP) → ACP + KDO(2)-lipid IV(A) with laurate | cytosol | 2.3.1.-, 2.3.1.241 | unknown gene | -
R05075 | Myristoyl-ACP (n-C14:0ACP) + KDO(2)-lipid IV(A) with laurate → ACP + KDO(2)-lipid (A) | cytosol | 2.3.1.- | unknown gene | -
D glycero beta D manno heptose 7 phosphate aldose ketose isomerase | Sedoheptulose 7-phosphate → D-Glycero-D-manno-heptose 7-phosphate | cytosol | 5.3.1.28 | unknown gene | -
ATP D glycero beta D manno heptose 7 phosphate 1 phosphotransferase | ATP + D-Glycero-D-manno-heptose 7-phosphate → ADP + H+ + D-Glycero-D-manno-heptose 1,7-bisphosphate | cytosol | 2.7.1.167 | unknown gene | -
D glycero beta D manno heptose 1 7 bisphosphate 7 phosphohydrolase | H2O + D-Glycero-D-manno-heptose 1,7-bisphosphate → Phosphate + D-Glycero-D-manno-heptose 1-phosphate | cytosol | 3.1.3.82 | unknown gene | -
ATP D glycero beta D manno heptose 1 phosphate adenylyltransferase | ATP + D-Glycero-D-manno-heptose 1-phosphate → Diphosphate + ADP-D-glycero-D-manno-heptose | cytosol | 2.7.7.70 | unknown gene | -
ADP D glycero D manno heptose 6 epimerase | ADP-D-glycero-D-manno-heptose → ADP-L-glycero-D-manno-heptose | cytosol | 5.1.3.20 | unknown gene | -
3 Hydroxytetradecanoly acyl carrier protein UDP N acetyl glucosamine 3 O 3 hydroxytetradecanoyltransferase | H+ + UDP-N-acetyl-D-glucosamine + (R)-3-Hydroxytetradecanoyl-[acyl-carrier protein] → UDP-3-O-(3-hydroxytetradecanoyl)-N-acetylglucosamine + ACP | cytosol | 2.3.1.129 | Latilactobacillus_curvatus_ELA204029__testmultiplegenomes.RAST.CDS.493 | -
UDP 3 O 3R 3 hydroxymyristoyl N acetylglucosamine amidohydrolase | H2O + UDP-3-O-(3-hydroxytetradecanoyl)-N-acetylglucosamine → Acetate + UDP-3-O-(3-hydroxytetradecanoyl)-D-glucosamine | cytosol | 3.5.1.108 | unknown gene | -
3R 3 hydroxymyristoyl acyl carrier protein UDP 3 O 3R 3 hydroxymyristoyl alpha D glucosamine N acetyltransferase | UDP-3-O-(3-hydroxytetradecanoyl)-D-glucosamine + (R)-3-Hydroxytetradecanoyl-[acyl-carrier protein] → UDP-2,3-bis(3-hydroxytetradecanoyl)glucosamine + ACP | cytosol | 2.3.1.191 | unknown gene | -
UDP 2 3 bis3R 3 hydroxymyristoyl alpha D glucosamine 2 3 bis3R 3 hydroxymyristoyl beta D glucosaminyl 1 phosphate phosphohydrolase | H2O + UDP-2,3-bis(3-hydroxytetradecanoyl)glucosamine → 2 H+ + UMP + 2,3-Bis(3-hydroxytetradecanoyl)-beta-D-glucosaminyl 1-phosphate | cytosol | 3.6.1.54 | unknown gene | -
UDP 2 3 bis3 hydroxytetradecanoylglucosamine 2 3 bis 3 hydroxytetradecanoyl alpha D glucosaminyl 1 phosphate 2 3 bis3 hydroxytetradecanoyl glucosaminyltransferase | UDP-2,3-bis(3-hydroxytetradecanoyl)glucosamine + 2,3-Bis(3-hydroxytetradecanoyl)-beta-D-glucosaminyl 1-phosphate → UDP + Lipid A Disaccharide | cytosol | 2.4.1.182 | unknown gene | -
ATP 2 3 2 3 tetrakis3 hydroxytetradecanoyl D glucosaminyl beta D 1 6 glucosaminyl alpha phosphate 4 O phosphotransferase | ATP + Lipid A Disaccharide → ADP + H+ + 2,3,2'3'-Tetrakis(beta-hydroxymyristoyl)-D-glucosaminyl-1,6-beta-D-glucosamine 1,4'-bisphosphate | cytosol | 2.7.1.130 | unknown gene | -